# Metabolic pathways - Campylobacter coli CVM N29710 (part 4 of 5)
KEGG pathway ccc01100
Organism: Campylobacter coli CVM N29710 (Prokaryotes > Bacteria > Campylobacterota > Campylobacter)
The steps and any description are KEGG's general ones. This genome's genes are matched to them by orthology.

## C10-C20 isoprenoid biosynthesis, bacteria (module M00364, partly present)
1. Dimethylallyl diphosphate + Isopentenyl diphosphate <=> Geranyl diphosphate. Dimethylallyl diphosphate + Isopentenyl diphosphate <=> Diphosphate + Geranyl diphosphate (R01658, EC 2.5.1.1). Catalysed by geranylgeranyl diphosphate synthase, type II: G157_00555.
2. Geranyl diphosphate + Isopentenyl diphosphate <=> trans,trans-Farnesyl diphosphate. Geranyl diphosphate + Isopentenyl diphosphate <=> Diphosphate + trans,trans-Farnesyl diphosphate (R02003, EC 2.5.1.10). Catalysed by geranylgeranyl diphosphate synthase, type II: G157_00555.
3. trans,trans-Farnesyl diphosphate + Isopentenyl diphosphate <=> Geranylgeranyl diphosphate. trans,trans-Farnesyl diphosphate + Isopentenyl diphosphate <=> Diphosphate + Geranylgeranyl diphosphate (R02061, EC 2.5.1.29). Catalysed by geranylgeranyl diphosphate synthase, type II: G157_00555.

## C1-unit interconversion, prokaryotes (module M00140, partly present)
1. Tetrahydrofolate <=> 5,10-Methylenetetrahydrofolate. 5,10-Methylenetetrahydrofolate + Glycine + H2O <=> Tetrahydrofolate + L-Serine (R00945, EC 2.1.2.1). Catalysed by glycine hydroxymethyltransferase: G157_06630.
2. 5,10-Methylenetetrahydrofolate <=> 5,10-Methenyltetrahydrofolate. 5,10-Methylenetetrahydrofolate + NADP+ <=> 5,10-Methenyltetrahydrofolate + NADPH (R01220, EC 1.5.1.5). Catalysed by methylenetetrahydrofolate dehydrogenase (NADP+) / methenyltetrahydrofolate cyclohydrolase: G157_04640.
3. 5,10-Methenyltetrahydrofolate <=> 10-Formyltetrahydrofolate. 5,10-Methenyltetrahydrofolate + H2O <=> 10-Formyltetrahydrofolate + H+ (R01655, EC 3.5.4.9). Catalysed by methylenetetrahydrofolate dehydrogenase (NADP+) / methenyltetrahydrofolate cyclohydrolase: G157_04640.
4. 10-Formyltetrahydrofolate <=> Tetrahydrofolate. Reaction R00943. No gene is listed for this step.

## Isoleucine biosynthesis, pyruvate => 2-oxobutanoate (module M00535, partly present)
1. Pyruvate <=> (R)-2-Methylmalate. Reaction R07399. No gene is listed for this step.
2. (R)-2-Methylmalate <=> 2-Methylmaleate. (R)-2-Methylmalate <=> 2-Methylmaleate + H2O (R03896, EC 4.2.1.35). Catalysed by 3-isopropylmalate/(R)-2-methylmalate dehydratase large subunit: G157_08440; 3-isopropylmalate/(R)-2-methylmalate dehydratase small subunit: leuD.
3. 2-Methylmaleate <=> D-erythro-3-Methylmalate. 2-Methylmaleate + H2O <=> D-erythro-3-Methylmalate (R03898, EC 4.2.1.35). Catalysed by 3-isopropylmalate/(R)-2-methylmalate dehydratase large subunit: G157_08440; 3-isopropylmalate/(R)-2-methylmalate dehydratase small subunit: leuD.
4. D-erythro-3-Methylmalate <=> 2-Oxobutanoate. 2-Oxobutanoate + CO2 + NADH + H+ <=> D-erythro-3-Methylmalate + NAD+ (R00994, EC 1.1.1.85). Catalysed by 3-isopropylmalate dehydrogenase: G157_08445.

## Thiamine salvage pathway, HMP/HET => TMP (module M00899, partly present)
1. 5-(2-Hydroxyethyl)-4-methylthiazole <=> 4-Methyl-5-(2-phosphooxyethyl)thiazole. Reaction R04448. No gene is listed for this step.
2. New starting compound: 4-Amino-5-hydroxymethyl-2-methylpyrimidine <=> 4-Amino-2-methyl-5-(phosphooxymethyl)pyrimidine. ATP + 4-Amino-5-hydroxymethyl-2-methylpyrimidine <=> ADP + 4-Amino-2-methyl-5-(phosphooxymethyl)pyrimidine (R03471, EC 2.7.1.49). Catalysed by hydroxymethylpyrimidine/phosphomethylpyrimidine kinase: G157_03525.
3. 4-Amino-2-methyl-5-(phosphooxymethyl)pyrimidine <=> 4-Amino-5-hydroxymethyl-2-methylpyrimidine diphosphate. Reaction R04509 (G157_03525), as in step 7 of module M00127.
4. 4-Amino-5-hydroxymethyl-2-methylpyrimidine diphosphate + 4-Methyl-5-(2-phosphooxyethyl)thiazole <=> Thiamin monophosphate. 4-Amino-5-hydroxymethyl-2-methylpyrimidine diphosphate + 4-Methyl-5-(2-phosphooxyethyl)thiazole <=> Diphosphate + Thiamin monophosphate (R03223, EC 2.5.1.3). Catalysed by thiamine-phosphate pyrophosphorylase: G157_03530, G157_03760.

## GDP-D-Rha4N biosynthesis, Fru-6P => GDP-D-Rha4N (module M01006, partly present)
1. D-Fructose 6-phosphate <=> D-Mannose 6-phosphate. Reaction R00772. No gene is listed for this step.
2. D-Mannose 6-phosphate <=> D-Mannose 1-phosphate (R01818, EC 5.4.2.8). Catalysed by phosphomannomutase / phosphoglucomutase: G157_01810.
3. D-Mannose 1-phosphate <=> GDP-mannose. GTP + D-Mannose 1-phosphate <=> Diphosphate + GDP-mannose (R00885, EC 2.7.7.13). Catalysed by mannose-1-phosphate guanylyltransferase: G157_03190.
4. GDP-mannose <=> GDP-4-dehydro-6-deoxy-D-mannose. Reaction R00888 (G157_03195), as in step 1 of module M01017.
5. GDP-4-dehydro-6-deoxy-D-mannose <=> GDP-4-amino-4,6-dideoxy-alpha-D-mannose. Reaction R10460. No gene is listed for this step.

## UDP-Glc biosynthesis, Glc => UDP-Glc (module M00549, partly present)
1. alpha-D-Glucose <=> alpha-D-Glucose 6-phosphate. Reaction R01786 or R02189. No gene is listed for this step.
2. alpha-D-Glucose 6-phosphate <=> D-Glucose 1-phosphate. D-Glucose 1-phosphate <=> alpha-D-Glucose 6-phosphate (R00959, EC 5.4.2.2). Catalysed by phosphomannomutase / phosphoglucomutase: G157_01810.
3. D-Glucose 1-phosphate <=> UDP-glucose. UTP + D-Glucose 1-phosphate <=> Diphosphate + UDP-glucose (R00289, EC 2.7.7.9). Catalysed by UTP--glucose-1-phosphate uridylyltransferase: G157_01215.

## Guanine ribonucleotide degradation, GMP => Urate (module M00959, partly present)
1. GMP <=> Guanosine. GMP + H2O <=> Guanosine + Orthophosphate (R01227, EC 3.1.3.5). Catalysed by 5'/3'-nucleotidase: surE.
2. Guanosine <=> Guanine. Guanosine + Orthophosphate <=> Guanine + alpha-D-Ribose 1-phosphate (R02147, EC 2.4.2.1). Catalysed by purine-nucleoside/S-methyl-5'-thioadenosine phosphorylase / adenosine deaminase: G157_02825.
3. Guanine <=> Xanthine. Reaction R01676. No gene is listed for this step.
4. Xanthine <=> Urate. Reaction R02103 or R02107. No gene is listed for this step.

## GDP-DDmanHep biosynthesis, sedoheptulose-7P => GDP-DDmanHep (module M01028, partly present)
1. Sedoheptulose 7-phosphate <=> D-glycero-alpha-D-manno-Heptose 7-phosphate (R09769, EC 5.3.1.28). Catalysed by D-sedoheptulose 7-phosphate isomerase: G157_01700, G157_03170.
2. D-glycero-alpha-D-manno-Heptose 7-phosphate <=> D-glycero-alpha-D-manno-Heptose 1,7-bisphosphate. Reaction R09770. No gene is listed for this step.
3. D-glycero-alpha-D-manno-Heptose 1,7-bisphosphate <=> D-glycero-alpha-D-manno-Heptose 1-phosphate. D-glycero-alpha-D-manno-Heptose 1,7-bisphosphate + H2O <=> D-glycero-alpha-D-manno-Heptose 1-phosphate + Orthophosphate (R09771, EC 3.1.3.83). Catalysed by D-glycero-D-manno-heptose 1,7-bisphosphate phosphatase: G157_03155.
4. D-glycero-alpha-D-manno-Heptose 1-phosphate <=> GDP-D-glycero-alpha-D-manno-heptose. Reaction R09772. No gene is listed for this step.

## Further reactions
  3-Oxopropanoate <=> 3-Hydroxypropanoate. 3-Hydroxypropanoate + NADP+ <=> 3-Oxopropanoate + NADPH + H+ (R09289, EC 1.1.1.-). Catalysed by 3-hydroxy acid dehydrogenase / malonic semialdehyde reductase: G157_04745.
  (3S)-Citramalyl-CoA <=> Acetyl-CoA + Pyruvate (R00237, EC 4.1.3.25). Catalysed by (S)-citramalyl-CoA lyase: G157_06420.
  2-Hydroxymuconate <=> gamma-Oxalocrotonate (R03966, EC 5.3.2.6). Catalysed by 4-oxalocrotonate tautomerase: G157_02565, G157_07395.
  2-Hydroxy-5-methyl-cis,cis-muconate <=> 2-Oxo-5-methyl-cis-muconate (R05389, EC 5.3.2.6). Catalysed by 4-oxalocrotonate tautomerase: G157_02565, G157_07395.
  2-Oxoglutarate <=> L-Glutamate. L-Glutamate + NADP+ + H2O <=> 2-Oxoglutarate + Ammonia + NADPH + H+ (R00248, EC 1.4.1.13). Catalysed by glutamate synthase (NADPH) large chain: G157_00055; glutamate synthase (NADPH) small chain: gltD (G157_00060).
  D-Erythrose 4-phosphate + Glycerone phosphate <=> Sedoheptulose 1,7-bisphosphate. Sedoheptulose 1,7-bisphosphate <=> Glycerone phosphate + D-Erythrose 4-phosphate (R01829, EC 4.1.2.13). Catalysed by fructose-bisphosphate aldolase, class II: G157_02530.
  L-Methionine <=> S-Adenosyl-L-methionine. Orthophosphate + Diphosphate + S-Adenosyl-L-methionine <=> ATP + L-Methionine + H2O (R00177, EC 2.5.1.6). Catalysed by S-adenosylmethionine synthetase: G157_03440.
  5'-Methylthioadenosine <=> 5-Methylthio-D-ribose. 5'-Methylthioadenosine + H2O <=> Adenine + 5-Methylthio-D-ribose (R01401, EC 3.2.2.9). Catalysed by adenosylhomocysteine/aminodeoxyfutalosine nucleosidase: G157_08105.
  5'-Methylthioadenosine <=> S-Methyl-5-thio-D-ribose 1-phosphate. 5'-Methylthioadenosine + Orthophosphate <=> Adenine + S-Methyl-5-thio-D-ribose 1-phosphate (R01402, EC 2.4.2.28). Catalysed by purine-nucleoside/S-methyl-5'-thioadenosine phosphorylase / adenosine deaminase: G157_02825.
  trans-Anhydromevalonate 5-phosphate <=> Isopentenyl phosphate. trans-Anhydromevalonate 5-phosphate <=> Isopentenyl phosphate + CO2 (R12895, EC 4.1.1.126). Catalysed by flavin prenyltransferase: G157_05080.
  L-Lysine <=> D-Lysine (R00460, EC 5.1.1.10). Catalysed by amino-acid racemase: G157_00405.
  alpha-D-Glucose 6-phosphate <=> beta-D-Glucose 6-phosphate (R02739, EC 5.3.1.9). Catalysed by glucose-6-phosphate isomerase: G157_01220.
  2-Phosphoglycolate <=> Glycolate. 2-Phosphoglycolate + H2O <=> Glycolate + Orthophosphate (R01334, EC 3.1.3.18). Catalysed by phosphoglycolate phosphatase: G157_01505, G157_02695.
  Glycolate + Oxygen <=> Glyoxylate + Hydrogen peroxide (R00475, EC 1.1.3.15). Catalysed by glycolate dehydrogenase FAD-linked subunit: G157_02845; glycolate dehydrogenase iron-sulfur subunit: G157_04035.
  Demethylmenaquinol <=> Menaquinol. Demethylmenaquinol + S-Adenosyl-L-methionine <=> Menaquinol + S-Adenosyl-L-homocysteine (R09736, EC 2.1.1.163). Catalysed by demethylmenaquinone methyltransferase / 2-methoxy-6-polyprenyl-1,4-benzoquinol methylase: ubiE (G157_07025).
  4-Hydroxybenzoate + all-trans-Polyprenyl diphosphate <=> 4-Hydroxy-3-polyprenylbenzoate. all-trans-Polyprenyl diphosphate + 4-Hydroxybenzoate <=> 4-Hydroxy-3-polyprenylbenzoate + Diphosphate (R05000, EC 2.5.1.39). Catalysed by 4-hydroxybenzoate polyprenyltransferase: ubiA (G157_07785).
  4-Hydroxy-3-polyprenylbenzoate <=> 2-Polyprenylphenol. 2-Polyprenylphenol + CO2 <=> 4-Hydroxy-3-polyprenylbenzoate (R04985, EC 4.1.1.98). Catalysed by 4-hydroxy-3-polyprenylbenzoate decarboxylase: G157_05935; flavin prenyltransferase: G157_05080.
  2-Methoxy-6-all-trans-polyprenyl-1,4-benzoquinol <=> 5-Methoxy-2-methyl-3-(all-trans-polyprenyl)benzene-1,4-diol. S-Adenosyl-L-methionine + 2-Methoxy-6-all-trans-polyprenyl-1,4-benzoquinol <=> S-Adenosyl-L-homocysteine + 5-Methoxy-2-methyl-3-(all-trans-polyprenyl)benzene-1,4-diol (R09737, EC 2.1.1.201). Catalysed by demethylmenaquinone methyltransferase / 2-methoxy-6-polyprenyl-1,4-benzoquinol methylase: ubiE.
  Coproporphyrin III <=> Fe-coproporphyrin III. Fe-coproporphyrin III + 2 H+ <=> Coproporphyrin III + Fe2+ (R11329, EC 4.99.1.9). Catalysed by protoporphyrin/coproporphyrin ferrochelatase: hemH.
  Nicotinate D-ribonucleotide <=> Deamino-NAD+. ATP + Nicotinate D-ribonucleotide <=> Diphosphate + Deamino-NAD+ (R03005, EC 2.7.7.18). Catalysed by nicotinate-nucleotide adenylyltransferase: G157_01825.
  Deamino-NAD+ <=> NAD+. ATP + Deamino-NAD+ + Ammonia <=> AMP + Diphosphate + NAD+ (R00189, EC 6.3.1.5). Catalysed by NAD+ synthase: G157_04850.
  L-Leucine <=> 4-Methyl-2-oxopentanoate. L-Leucine + 2-Oxoglutarate <=> 4-Methyl-2-oxopentanoate + L-Glutamate (R01090, EC 2.6.1.42). Catalysed by branched-chain amino acid aminotransferase: G157_07400.
  Oxaloacetate <=> L-Aspartate. L-Aspartate + 2-Oxoglutarate <=> Oxaloacetate + L-Glutamate (R00355, EC 2.6.1.1). Catalysed by aspartate aminotransferase: G157_05110.
  Anthraniloyl-CoA <=> 2-Methylquinolin-4-ol. Anthraniloyl-CoA + 2 Malonyl-CoA <=> 2-Methylquinolin-4-ol + 3 CO2 + 3 CoA (R12049, EC 2.3.1.-). Catalysed by acyl carrier protein: G157_02305, acpP (G157_06455).
  Indoleglycerol phosphate <=> Indole. Indoleglycerol phosphate <=> Indole + D-Glyceraldehyde 3-phosphate (R02340, EC 4.2.1.20). Catalysed by tryptophan synthase alpha chain: trpA; tryptophan synthase beta chain: G157_06895.
  Acetate <=> Acetyl-CoA. ATP + Acetate + CoA <=> AMP + Diphosphate + Acetyl-CoA (R00235, EC 6.2.1.1). Catalysed by acetyl-CoA synthetase: G157_01210.
  5,10-Methylenetetrahydrofolate <=> 5-Methyltetrahydrofolate. 5-Methyltetrahydrofolate + NAD+ <=> 5,10-Methylenetetrahydrofolate + NADH + H+ (R07168, EC 1.5.1.54). Catalysed by methylenetetrahydrofolate reductase (NADH): G157_02920.
  5-Hydroxyisourate <=> 5-Hydroxy-2-oxo-4-ureido-2,5-dihydro-1H-imidazole-5-carboxylate. 5-Hydroxyisourate + H2O <=> 5-Hydroxy-2-oxo-4-ureido-2,5-dihydro-1H-imidazole-5-carboxylate (R06601, EC 3.5.2.17). Catalysed by 5-hydroxyisourate hydrolase: G157_05265.
  L-Threonine <=> 2-Oxobutanoate. L-Threonine <=> 2-Oxobutanoate + Ammonia (R00996, EC 4.3.1.19). Catalysed by threonine dehydratase: G157_04770.
  S-Adenosyl-L-homocysteine <=> S-Ribosyl-L-homocysteine. S-Adenosyl-L-homocysteine + H2O <=> S-Ribosyl-L-homocysteine + Adenine (R00194, EC 3.2.2.9). Catalysed by adenosylhomocysteine/aminodeoxyfutalosine nucleosidase: G157_08105.
  S-Ribosyl-L-homocysteine <=> L-Homocysteine. S-Ribosyl-L-homocysteine <=> (S)-4,5-Dihydroxypentane-2,3-dione + L-Homocysteine (R01291, EC 4.4.1.21). Catalysed by S-ribosylhomocysteine lyase: G157_02940.
  7,8-Dihydroneopterin 3'-triphosphate <=> 6-Pyruvoyltetrahydropterin. 7,8-Dihydroneopterin 3'-triphosphate <=> 6-Pyruvoyltetrahydropterin + Triphosphate (R04286, EC 4.2.3.12). Catalysed by 6-pyruvoyltetrahydropterin/6-carboxytetrahydropterin synthase: G157_07760.
  6-Amino-6-deoxyfutalosine <=> Futalosine. 6-Amino-6-deoxyfutalosine + H2O <=> Futalosine + Ammonia (R10695, EC 3.5.4.40). Catalysed by aminodeoxyfutalosine deaminase: G157_00325.
  Ammonia <=> L-Glutamine. ATP + L-Glutamate + Ammonia <=> ADP + Orthophosphate + L-Glutamine (R00253, EC 6.3.1.2). Catalysed by glutamine synthetase: G157_05345.
  (2R)-3-Sulfolactate <=> 3-Sulfopyruvate. (2R)-3-Sulfolactate + NAD+ <=> 3-Sulfopyruvate + NADH + H+ (R07136, EC 1.1.1.37). Catalysed by malate dehydrogenase: G157_06005.
  D-Altronate <=> 2-Dehydro-3-deoxy-D-gluconate. D-Altronate <=> 2-Dehydro-3-deoxy-D-gluconate + H2O (R01540, EC 4.2.1.7). Catalysed by altronate dehydratase small subunit: G157_06230; altronate dehydratase large subunit: G157_06225.
  1-Dephospho-KDO2-lipid A <=> 1-PEtN-KDO2-lipid A. Phosphatidylethanolamine + 1-Dephospho-KDO2-lipid A <=> Diacylglycerol + 1-PEtN-KDO2-lipid A (R12202, EC 2.7.8.43). Catalysed by lipid A ethanolaminephosphotransferase: G157_07450.
  L-Serine <=> Pyruvate. L-Serine <=> Pyruvate + Ammonia (R00220, EC 4.3.1.17, 4.3.1.19). Catalysed by L-serine dehydratase: G157_00685; threonine dehydratase: G157_04770.
  8-Amino-7-(carboxyamino)nonanoate <=> Dethiobiotin. 8-Amino-7-(carboxyamino)nonanoate + ATP <=> Dethiobiotin + ADP + Orthophosphate (R12934, EC 6.3.3.3). Catalysed by dethiobiotin synthetase: G157_07110.
  UDP-2-acetamido-2-deoxy-alpha-D-ribo-hex-3-uluronate <=> UDP-2-acetamido-3-amino-2,3-dideoxy-alpha-D-glucuronate. UDP-2-acetamido-2-deoxy-alpha-D-ribo-hex-3-uluronate + L-Glutamate <=> UDP-2-acetamido-3-amino-2,3-dideoxy-alpha-D-glucuronate + 2-Oxoglutarate (R10141, EC 2.6.1.98). Catalysed by UDP-2-acetamido-2-deoxy-ribo-hexuluronate aminotransferase: G157_06125.
  1D-myo-Inositol 3-phosphate <=> myo-Inositol. 1D-myo-Inositol 3-phosphate + H2O <=> myo-Inositol + Orthophosphate (R01187, EC 3.1.3.25). Catalysed by myo-inositol-1(or 4)-monophosphatase: G157_01725, G157_08045.
  L-Arginine <=> Agmatine. L-Arginine <=> Agmatine + CO2 (R00566, EC 4.1.1.19). Catalysed by arginine decarboxylase: G157_05100.
  (S)-Malate <=> Pyruvate + CO2. (S)-Malate + NADP+ <=> Pyruvate + CO2 + NADPH + H+ (R00216, EC 1.1.1.40). Catalysed by malate dehydrogenase (oxaloacetate-decarboxylating)(NADP+): G157_02385.
  Sulfate <=> Adenylyl sulfate. ATP + Sulfate <=> Diphosphate + Adenylyl sulfate (R00529, EC 2.7.7.4). Catalysed by sulfate adenylyltransferase: G157_00785.
  UDP-alpha-D-galactose <=> UDP-glucose. UDP-glucose <=> UDP-alpha-D-galactose (R00291, EC 5.1.3.2). Catalysed by UDP-glucose 4-epimerase: G157_03280.
  1-Acyl-sn-glycerol 3-phosphate <=> Phosphatidate. Phosphatidate + CoA <=> 1-Acyl-sn-glycerol 3-phosphate + Acyl-CoA (R02241, EC 2.3.1.51). Catalysed by 1-acyl-sn-glycerol-3-phosphate acyltransferase: G157_06070.
  (S)-1-Pyrroline-5-carboxylate <=> L-Proline. L-Proline + NAD+ <=> (S)-1-Pyrroline-5-carboxylate + NADH + H+ (R01248, EC 1.5.1.2). Catalysed by pyrroline-5-carboxylate reductase: G157_03555.
  Prephenate <=> Phenylpyruvate. Prephenate <=> Phenylpyruvate + H2O + CO2 (R01373, EC 4.2.1.51). Catalysed by chorismate mutase / prephenate dehydratase: G157_07070.
  Phenylpyruvate <=> L-Phenylalanine. L-Phenylalanine + 2-Oxoglutarate <=> Phenylpyruvate + L-Glutamate (R00694, EC 2.6.1.1, 2.6.1.9). Catalysed by aspartate aminotransferase: G157_05110; histidinol-phosphate aminotransferase: G157_07065.
  L-Ornithine <=> D-Ornithine (R00672, EC 5.1.1.10). Catalysed by amino-acid racemase: G157_00405.
  L-Arogenate <=> L-Phenylalanine. L-Arogenate <=> L-Phenylalanine + H2O + CO2 (R00691, EC 4.2.1.51). Catalysed by chorismate mutase / prephenate dehydratase: G157_07070.
  D-Glucose 1-phosphate <=> D-Glucose 6-phosphate (R08639, EC 5.4.2.2). Catalysed by phosphomannomutase / phosphoglucomutase: G157_01810.
  Ubiquinone + NADH + H+ => Ubiquinol + NAD+. Ubiquinone + NADH + H+ + 4 H+ <=> Ubiquinol + NAD+ + 4 H+ (R11945, EC 7.1.1.2). Catalysed by NADH-quinone oxidoreductase subunit E: G157_01015; NADH-quinone oxidoreductase subunit F: G157_01020; NADH-quinone oxidoreductase subunit G: G157_01025; NADH-quinone oxidoreductase subunit H: G157_01030; NADH-quinone oxidoreductase subunit I: G157_01035; NADH-quinone oxidoreductase subunit J: G157_01040; NADH-quinone oxidoreductase subunit K: G157_01045; NADH-quinone oxidoreductase subunit L: G157_01050; NADH-quinone oxidoreductase subunit M: G157_01055; NADH-quinone oxidoreductase subunit N: G157_01060.
  D-Ribose 5-phosphate <=> 5-Phospho-alpha-D-ribose 1-diphosphate. ATP + D-Ribose 5-phosphate <=> AMP + 5-Phospho-alpha-D-ribose 1-diphosphate (R01049, EC 2.7.6.1). Catalysed by ribose-phosphate pyrophosphokinase: G157_04200.
  Malonyl-[acyl-carrier protein] + Hexadecanoyl-[acp] <=> 3-Oxostearoyl-[acp]. Hexadecanoyl-[acp] + Malonyl-[acyl-carrier protein] <=> 3-Oxostearoyl-[acp] + Acyl-carrier protein + CO2 (R07762, EC 2.3.1.179). Catalysed by 3-oxoacyl-[acyl-carrier-protein] synthase II: G157_06450.
  3-Oxostearoyl-[acp] <=> (3R)-3-Hydroxyoctadecanoyl-[acyl-carrier protein]. 3-Oxostearoyl-[acp] + NADPH + H+ <=> (3R)-3-Hydroxyoctadecanoyl-[acyl-carrier protein] + NADP+ (R07763, EC 1.1.1.100). Catalysed by 3-oxoacyl-[acyl-carrier protein] reductase: fabG.
  (3R)-3-Hydroxyoctadecanoyl-[acyl-carrier protein] <=> (2E)-Octadecenoyl-[acp]. (3R)-3-Hydroxyoctadecanoyl-[acyl-carrier protein] <=> (2E)-Octadecenoyl-[acp] + H2O (R07764, EC 2.3.1.-, 4.2.1.-). Catalysed by 3-hydroxyacyl-[acyl-carrier-protein] dehydratase: fabZ.
  (2E)-Octadecenoyl-[acp] <=> Octadecanoyl-[acyl-carrier protein]. (2E)-Octadecenoyl-[acp] + NADH + H+ <=> Octadecanoyl-[acyl-carrier protein] + NAD+ (R07765, EC 1.3.1.9). Catalysed by enoyl-[acyl-carrier protein] reductase I: G157_01845.
  CoA <=> Acyl-carrier protein. CoA + Apo-[acyl-carrier protein] <=> Adenosine 3',5'-bisphosphate + Acyl-carrier protein (R01625, EC 2.7.8.7). Catalysed by holo-[acyl-carrier protein] synthase: acpS (G157_01800).
  Propanoyl-CoA <=> Propanoyl phosphate. Propanoyl-CoA + Orthophosphate <=> Propanoyl phosphate + CoA (R00921, EC 2.3.1.8). Catalysed by phosphate acetyltransferase: G157_05395.
  Fumarate <=> L-Aspartate. L-Aspartate <=> Fumarate + Ammonia (R00490, EC 4.3.1.1). Catalysed by aspartate ammonia-lyase: aspA (G157_00415).
  L-Glutamate <=> L-Glutamine. L-Glutamine + H2O <=> L-Glutamate + Ammonia (R00256, EC 3.5.1.2, 6.3.5.5). Catalysed by carbamoyl-phosphate synthase small subunit: G157_01410; phosphoribosylformylglycinamidine synthase subunit PurQ / glutaminase: G157_06080.
  L-Glutamate <=> D-Glutamate (R00260, EC 5.1.1.3). Catalysed by glutamate racemase: G157_00515.
  2-Oxoglutarate <=> L-Glutamate. 2 L-Glutamate + NADP+ <=> L-Glutamine + 2-Oxoglutarate + NADPH + H+ (R00114, EC 1.4.1.13). Catalysed by glutamate synthase (NADPH) large chain: G157_00055; glutamate synthase (NADPH) small chain: gltD.
  L-Glutamate <=> (S)-1-Pyrroline-5-carboxylate. (S)-1-Pyrroline-5-carboxylate + NAD+ + 2 H2O <=> L-Glutamate + NADH + H+ (R00707, EC 1.2.1.88). Catalysed by RHH-type transcriptional regulator, proline utilization regulon repressor / proline dehydrogenase / delta 1-pyrroline-5-carboxylate dehydrogenase: G157_01370.
  (4R)-4-Hydroxy-2-oxoglutarate <=> L-erythro-4-Hydroxyglutamate. L-erythro-4-Hydroxyglutamate + 2-Oxoglutarate <=> (4R)-4-Hydroxy-2-oxoglutarate + L-Glutamate (R05052, EC 2.6.1.1). Catalysed by aspartate aminotransferase: G157_05110.
  L-erythro-4-Hydroxyglutamate <=> L-1-Pyrroline-3-hydroxy-5-carboxylate. L-1-Pyrroline-3-hydroxy-5-carboxylate + NAD+ + 2 H2O <=> L-erythro-4-Hydroxyglutamate + NADH + H+ (R04444, EC 1.2.1.88). Catalysed by RHH-type transcriptional regulator, proline utilization regulon repressor / proline dehydrogenase / delta 1-pyrroline-5-carboxylate dehydrogenase: G157_01370.
  L-erythro-4-Hydroxyglutamate <=> L-1-Pyrroline-3-hydroxy-5-carboxylate. L-1-Pyrroline-3-hydroxy-5-carboxylate + NADP+ + 2 H2O <=> L-erythro-4-Hydroxyglutamate + NADPH + H+ (R04445, EC 1.2.1.88). Catalysed by RHH-type transcriptional regulator, proline utilization regulon repressor / proline dehydrogenase / delta 1-pyrroline-5-carboxylate dehydrogenase: G157_01370.
  L-erythro-4-Hydroxyglutamate <=> L-4-Hydroxyglutamate semialdehyde. L-erythro-4-Hydroxyglutamate + NADH + H+ <=> L-4-Hydroxyglutamate semialdehyde + NAD+ + H2O (R05051, EC 1.2.1.88). Catalysed by RHH-type transcriptional regulator, proline utilization regulon repressor / proline dehydrogenase / delta 1-pyrroline-5-carboxylate dehydrogenase: G157_01370.
  Glyoxylate <=> Glycolate. Glycolate + Acceptor <=> Glyoxylate + Reduced acceptor (R00476, EC 1.1.99.14). Catalysed by glycolate dehydrogenase FAD-linked subunit: G157_02845; glycolate dehydrogenase iron-sulfur subunit: G157_04035.
  Glycolaldehyde <=> Glycolate. Glycolaldehyde + NAD+ + H2O <=> Glycolate + NADH + H+ (R01333, EC 1.2.1.21). Catalysed by lactaldehyde dehydrogenase / glycolaldehyde dehydrogenase: G157_06195.
  alpha-Aminopropiononitrile <=> Alanine. alpha-Aminopropiononitrile + 2 H2O <=> Alanine + Ammonia (R03542, EC 3.5.5.1). Catalysed by nitrilase: G157_03665.
  gamma-Amino-gamma-cyanobutanoate <=> Glutamate. gamma-Amino-gamma-cyanobutanoate + 2 H2O <=> Glutamate + Ammonia (R01887, EC 3.5.5.1). Catalysed by nitrilase: G157_03665.
  Acetate <=> Acetyl adenylate. ATP + Acetate <=> Diphosphate + Acetyl adenylate (R00316, EC 6.2.1.1). Catalysed by acetyl-CoA synthetase: G157_01210.
  Acetyl adenylate <=> Acetyl-CoA. Acetyl adenylate + CoA <=> AMP + Acetyl-CoA (R00236, EC 6.2.1.1). Catalysed by acetyl-CoA synthetase: G157_01210.
  Methylglyoxal <=> Pyruvate. Methylglyoxal + NAD+ + H2O <=> Pyruvate + NADH + H+ (R00203, EC 1.2.1.22). Catalysed by lactaldehyde dehydrogenase / glycolaldehyde dehydrogenase: G157_06195.
  Pyruvate <=> (R)-Lactate. (R)-Lactate + Acceptor <=> Pyruvate + Reduced acceptor (R00297, EC 1.1.99.6). Catalysed by D-lactate dehydrogenase: G157_00965.
  Pyruvate <=> (S)-Lactate. (S)-Lactate + NAD+ <=> Pyruvate + NADH + H+ (R00703, EC 1.1.1.27). Catalysed by L-lactate dehydrogenase: G157_03095.
  Pyruvate <=> L-Cysteine. L-Cysteine + H2O <=> Hydrogen sulfide + Pyruvate + Ammonia (R00782, EC 4.4.1.13). Catalysed by cysteine-S-conjugate beta-lyase: G157_01875.
  L-Cystine <=> Thiocysteine. L-Cystine + H2O <=> Pyruvate + Ammonia + Thiocysteine (R02408, EC 4.4.1.13). Catalysed by cysteine-S-conjugate beta-lyase: G157_01875.
  L-Cysteate <=> 3-Sulfopyruvate. L-Cysteate + 2-Oxoglutarate <=> 3-Sulfopyruvate + L-Glutamate (R02433, EC 2.6.1.1). Catalysed by aspartate aminotransferase: G157_05110.
  D-Alanine <=> D-Alanyl-D-alanine. ATP + 2 D-Alanine <=> ADP + Orthophosphate + D-Alanyl-D-alanine (R01150, EC 6.3.2.4). Catalysed by D-alanine-D-alanine ligase: ddl (G157_04910).
  L-Cysteine <=> D-Cysteine (R00903, EC 5.1.1.10). Catalysed by amino-acid racemase: G157_00405.
  3-Sulfinylpyruvate <=> 3-Sulfino-L-alanine. 3-Sulfino-L-alanine + 2-Oxoglutarate <=> 3-Sulfinylpyruvate + L-Glutamate (R02619, EC 2.6.1.1). Catalysed by aspartate aminotransferase: G157_05110.
  L-Cysteine + [Enzyme]-cysteine <=> [Enzyme]-S-sulfanylcysteine. [Enzyme]-cysteine + L-Cysteine <=> [Enzyme]-S-sulfanylcysteine + L-Alanine (R07460, EC 2.8.1.7). Catalysed by cysteine desulfurase: G157_07505.
  Mercaptopyruvate <=> L-Cysteine. L-Cysteine + 2-Oxoglutarate <=> Mercaptopyruvate + Glutamate (R00896, EC 2.6.1.1). Catalysed by aspartate aminotransferase: G157_05110.
  Phosphoenolpyruvate <=> Pyruvate. Nucleoside triphosphate + Pyruvate <=> NDP + Phosphoenolpyruvate (R02320, EC 2.7.1.40). Catalysed by pyruvate kinase: G157_06680.
  D-Glutamate <=> D-Glutamine. D-Glutamine + H2O <=> D-Glutamate + Ammonia (R01579, EC 3.5.1.2). Catalysed by phosphoribosylformylglycinamidine synthase subunit PurQ / glutaminase: G157_06080.
  L-Glutamine <=> D-Glutamine (R00579, EC 5.1.1.10). Catalysed by amino-acid racemase: G157_00405.
  (3S)-Citramalyl-CoA <=> Itaconyl-CoA. (3S)-Citramalyl-CoA <=> Itaconyl-CoA + H2O (R02491, EC 4.2.1.56). Catalysed by itaconyl-CoA hydratase / mesaconyl-C4 CoA hydratase: G157_06430.
  (3S)-Citramalyl-CoA <=> (S)-2-Methylmalate. Succinyl-CoA + (S)-2-Methylmalate <=> Succinate + (3S)-Citramalyl-CoA (R03154, EC 2.8.3.22). Catalysed by itaconate CoA-transferase: G157_06425.
  Itaconate <=> Itaconyl-CoA. ATP + Itaconate + CoA <=> ADP + Orthophosphate + Itaconyl-CoA (R02404, EC 6.2.1.5). Catalysed by succinyl-CoA synthetase alpha subunit: G157_05995; succinyl-CoA synthetase beta subunit: sucC.
  Itaconate <=> Itaconyl-CoA. Succinyl-CoA + Itaconate <=> Succinate + Itaconyl-CoA (R02407, EC 2.8.3.-). Catalysed by itaconate CoA-transferase: G157_06425.
  GTP <=> Guanosine 3'-diphosphate 5'-triphosphate. ATP + GTP <=> AMP + Guanosine 3'-diphosphate 5'-triphosphate (R00429, EC 2.7.6.5). Catalysed by GTP diphosphokinase / guanosine-3',5'-bis(diphosphate) 3'-diphosphatase: G157_05825.
  Guanosine 3'-diphosphate 5'-triphosphate <=> Guanosine 3',5'-bis(diphosphate). Guanosine 3'-diphosphate 5'-triphosphate + H2O <=> Guanosine 3',5'-bis(diphosphate) + Orthophosphate (R03409, EC 3.6.1.11, 3.6.1.40). Catalysed by exopolyphosphatase / guanosine-5'-triphosphate,3'-diphosphate pyrophosphatase: G157_02670, G157_06870.
  Guanosine 3',5'-bis(diphosphate) <=> GDP. Guanosine 3',5'-bis(diphosphate) + H2O <=> GDP + Diphosphate (R00336, EC 3.1.7.2). Catalysed by GTP diphosphokinase / guanosine-3',5'-bis(diphosphate) 3'-diphosphatase: G157_05825.
  GDP <=> GTP. GTP + Pyruvate <=> GDP + Phosphoenolpyruvate (R00430, EC 2.7.1.40). Catalysed by pyruvate kinase: G157_06680.
  3',5'-Cyclic GMP <=> GMP. 3',5'-Cyclic GMP + H2O <=> GMP (R01234, EC 3.1.4.17). Catalysed by 3',5'-cyclic-nucleotide phosphodiesterase: G157_04405.
  Guanine <=> GMP. GMP + Diphosphate <=> Guanine + 5-Phospho-alpha-D-ribose 1-diphosphate (R01229, EC 2.4.2.22). Catalysed by xanthine phosphoribosyltransferase: G157_01980.
  Xanthine <=> Xanthosine 5'-phosphate. Xanthosine 5'-phosphate + Diphosphate <=> Xanthine + 5-Phospho-alpha-D-ribose 1-diphosphate (R02142, EC 2.4.2.22). Catalysed by xanthine phosphoribosyltransferase: G157_01980.
  Xanthosine 5'-phosphate <=> Xanthosine. Xanthosine 5'-phosphate + H2O <=> Xanthosine + Orthophosphate (R02719, EC 3.1.3.5). Catalysed by 5'/3'-nucleotidase: surE.
  dGTP <=> dGMP. dGTP + H2O <=> dGMP + Diphosphate (R01855, EC 3.6.1.-). Catalysed by XTP/dITP diphosphohydrolase: G157_01960.
  Deoxyguanosine <=> dGMP. dGMP + H2O <=> Deoxyguanosine + Orthophosphate (R01968, EC 3.1.3.5). Catalysed by 5'/3'-nucleotidase: surE.
  Tetrahydrofolate <=> 10-Formyltetrahydrofolate. 10-Formyltetrahydrofolate + H2O <=> Formate + Tetrahydrofolate (R00944, EC 3.5.1.10). Catalysed by formyltetrahydrofolate deformylase: purU (G157_04950).
  Folinic acid <=> 5,10-Methenyltetrahydrofolate. ATP + Folinic acid + H+ <=> ADP + Orthophosphate + 5,10-Methenyltetrahydrofolate (R02301, EC 6.3.3.2). Catalysed by 5-formyltetrahydrofolate cyclo-ligase: G157_02870.
  Tetrahydrofolate <=> 10-Formyltetrahydrofolate. L-Methionyl-tRNA + 10-Formyltetrahydrofolate <=> Tetrahydrofolate + N-Formylmethionyl-tRNA (R03940, EC 2.1.2.9). Catalysed by methionyl-tRNA formyltransferase: fmt (G157_08200).
  Tetrahydrofolate <=> 5,10-Methenyltetrahydrofolate. 5'-Phosphoribosylglycinamide + 5,10-Methenyltetrahydrofolate + H2O <=> 5'-Phosphoribosyl-N-formylglycinamide + Tetrahydrofolate (R04326, EC 2.1.2.2). Catalysed by phosphoribosylglycinamide formyltransferase 1: G157_07910.
  L-Methionine <=> Methanethiol. O-Acetyl-L-homoserine + Methanethiol <=> L-Methionine + Acetate (R00651, EC 2.5.1.49). Catalysed by O-acetylhomoserine (thiol)-lyase: G157_08495.
  Adenylyl sulfate <=> P1,P4-Bis(5'-adenosyl)tetraphosphate. Adenylyl sulfate + ATP <=> Sulfate + P1,P4-Bis(5'-adenosyl)tetraphosphate (R01618, EC 2.7.7.53). Catalysed by ATP adenylyltransferase: G157_06155.
  Adenosine <=> Adenine. Adenosine + Orthophosphate <=> Adenine + alpha-D-Ribose 1-phosphate (R01561, EC 2.4.2.1). Catalysed by purine-nucleoside/S-methyl-5'-thioadenosine phosphorylase / adenosine deaminase: G157_02825.
